Starch and sucrose metabolism in Enterococcus faecium E1575
Subsystem of AGORA2 Enterococcus faecium E1575, a genome-scale metabolic model of Enterococcus faecium E1575, version 2.01. It holds 9 reactions and 13 genes.

1. 1,4-beta-D-Glucan glucohydrolase, EC 3.2.1.21
   cellobiose + H2O => 2 D-glucose  (cytosol)
   Genes: OI9_RS07580 or OI9_RS12650 or OI9_RS18595 or OI9_RS17380 or OI9_RS12640

2. beta-glucosidase (methyl-alpha-D-glucoside), EC 3.2.1.21
   H2O + alpha-Methyl-D-glucoside <=> D-glucose + methanol  (cytosol)
   Genes: OI9_RS07580 or OI9_RS12650 or OI9_RS12640 or OI9_RS17380 or OI9_RS18595

3. beta-glucosidase, EC 3.2.1.21
   H2O + beta-Methylglucoside <=> D-glucose + methanol  (cytosol)
   Genes: OI9_RS12640 or OI9_RS17380 or OI9_RS18595 or OI9_RS07580 or OI9_RS12650

4. Maltose phosphorylase, EC 2.4.1.8
   Maltose + phosphate <=> beta D-Glucose 1-phosphate + D-glucose  (cytosol)
   Genes: (OI9_RS17070 or OI9_RS17525 or OI9_RS16230) and (OI9_RS16230 or OI9_RS17070 or OI9_RS17525)

5. alpha,alpha-Trehalose:orthophosphate beta-D-glucosyltransferase, EC 2.4.1.64
   phosphate + Trehalose <=> beta D-Glucose 1-phosphate + D-glucose  (cytosol)
   Genes: (OI9_RS17070 or OI9_RS17525 or OI9_RS16230) and (OI9_RS16230 or OI9_RS17070 or OI9_RS17525)

6. Alpha-Glucosidase, EC 3.2.1.20
   H2O + Maltose => 2 D-glucose  (cytosol)
   Genes: OI9_RS09215

7. maltose-6-phosphate hydrolase, EC 3.2.1.122
   H2O + Maltose 6-phosphate => D-Glucose 6-phosphate + D-glucose  (cytosol)
   Genes: OI9_RS07450 or OI9_RS07455

8. maltose O-acetyltransferase, EC 2.3.1.79
   Acetyl-CoA + Maltose <=> Acetyl-maltose + CoA  (cytosol)
   Genes: OI9_RS14345

9. trehalose-6-phosphate hydrolase, EC 3.2.1.93
   H2O + alpha,alpha-Trehalose 6-phosphate => D-Glucose 6-phosphate + D-glucose  (cytosol)
   Genes: OI9_RS16880